AGORA2 Staphylococcus aureus subsp aureus Btn1260: Galactose metabolism
Organism: Staphylococcus aureus subsp aureus Btn1260
9 reactions and 6 genes.

reaction | equation | compartment | EC | gene rule | PMID
6PGALSZ: 6-phospho-beta-galactosidase | H2O + Lactose 6-phosphate ⇌ 6-Phospho-D-galactose + D-glucose | cytosol | 3.2.1.85 | - | -
6PGALSZ2i: 6-phospho-beta-galactosidase | H2O + Lactose 6-phosphate ⇌ 6-Phospho-D-galactose + beta D-glucose | cytosol | 3.2.1.85 | SDAG_RS15040 | -
GAL6PI: galactose-6-phosphate isomerase | 6-Phospho-D-galactose ⇌ D-Tagatose 6-phosphate | cytosol | 5.3.1.26 | - | -
GLTPD: Galactitol-1-phosphate dehydrogenase | Galactitol 1-phosphate + NAD+ ⇌ H+ + NADH + D-Tagatose 6-phosphate | cytosol | 1.1.1.251 | SDAG_RS18450 | -
GALK: Galactokinase | ATP + D-Galactose → ADP + D-galactopyranose 1-phosphate + H+ | cytosol | 2.7.1.6 | - | -
UGLT: UDPglucose-Hexose-1-Phosphate Uridylyltransferase | D-galactopyranose 1-phosphate + UDPglucose ⇌ D-Glucose 1-phosphate + UDP-D-galactose(2-) | cytosol | 2.7.7.12 | - | -
GALU: UTP-Glucose-1-Phosphate Uridylyltransferase | D-Glucose 1-phosphate + H+ + UTP ⇌ Diphosphate + UDPglucose | cytosol | 2.7.7.9 | SDAG_RS16515 | -
UDPG4E: UDPglucose 4-Epimerase | UDPglucose ⇌ UDP-D-galactose(2-) | cytosol | 5.1.3.2 | SDAG_RS18075 or SDAG_RS17895 | -
TGBPA: Tagatose-bisphosphate aldolase | D-Tagatose 1,6-biphosphate ⇌ Dihydroxyacetone phosphate + Glyceraldehyde 3-phosphate | cytosol | 4.1.2.40 | SDAG_RS15055 | -